Homo sapiens (matthiaskoenig/cy3sbml): Exchange and demand reactions
Organism: Homo sapiens
121 reactions.

Boundary reactions, cytosol, both ways: L-Palmitoylcarnitine; Fumarate; L-Citrulline; M Choline phosphate -; M CDPethanolamine -; S-Adenosyl-L-homocysteine; M O Acetylcarnitine -; 5-Oxoproline; 3-Methyl-2-oxobutanoate; Ethanolamine; ADP; glycogen, structure 3 (glycogenin-7[1,4-Glc]); 1-alkyl 2-acteylglycerol 3-phosphocholine (homo sapiens); Tyr-194 of apo-glycogenin protein (primer for glycogen synthesis); Thromboxane B2 cytosol; Sodium; L-Malate; M Indole 3 acetate -; Homovanillate; Calcium; 5-Methoxyindoleacetate; 4-Methyl-2-oxopentanoate; 15-Hydroperoxyeicosatetraenoic acid; 12 hydroxy arachidonic acid; Xanthine.
Boundary reactions, extracellular, both ways: 1-alkyl 2-acteylglycerol 3-phosphocholine (homo sapiens); L-Valine; Uridine; Urea; Urate; Uracil; L-Tyrosine; Tyramine O-sulfate; Thromboxane A2; Thiosulfate; L-Tryptophan; Thymidine; Thymine; Thiocyanate; Succinate; Serotonin; Sphingosine 1-phosphate; sphingosylphosphorylcholine (homo sapiens); Sulfate; L-Serine; Pyruvate; Prostaglandin D2; L-Proline; Phosphate; Protoheme; alpha-N-Phenylacetyl-L-glutamine; L-Phenylalanine; Ornithine; octadecenoate (n-C18:1); octadecanoate (n-C18:0); Superoxide anion; O2; Sulfate derivative of norepinephrine; Nitric oxide; Ammonium; Nicotinamide; Nicotinamide adenine dinucleotide; Sodium; L-Methionine; L-Lysine; linoleic acid (all cis C18:2) n-6; leukotriene F4; L-Lactate; Inosine; myo-Inositol; L-Isoleucine; Hypoxanthine; Histamine; L-Histidine; Hexadecanoate (n-C16:0); Bicarbonate; Hydrogen peroxide; H2O; H+; Reduced glutathione; Oxidized glutathione; Glycine betaine; Glycine; L-Glutamate; L-Glutamine; D-Glucose; GDP; D-Galactose; D-Fructose; Fe2+; Dopamine 3-O-sulfate; Dopamine; Dehydroascorbate; Cytidine; L-Cysteine; Hydrogen cyanide; Creatine; CO2; Carbon monoxide; Citrate; Choline; Calcium; Bilirubin; L-Aspartate; L-Asparagine; L-Ascorbate; L-Arginine; arachidonic acid; AMP; L-Alanine; Adrenaline; ADPribose; ADP; Adenosine; Adenine; Acetate; M L Cystine -; 4-Nitrophenyl sulfate; 4-Nitrophenol; 4-Hydroxyphenylacetate; 3',5'-Cyclic GMP.